C5-branched dibasic acid metabolism in Saccharomyces cerevisiae S288C
Subsystem of The Consensus Genome-Scale Metabolic Model of Yeast (hongzhonglu/digital_cell_course), a genome-scale metabolic model of Saccharomyces cerevisiae S288C. It holds 4 reactions and 3 genes.

1. itaconate-CoA ligase (ADP-forming), EC 6.2.1.5
   ATP + coenzyme A + itaconate <-> ADP + itaconyl-CoA + phosphate  (mitochondrion)
   Genes: LSC2 and LSC1
   Evidence: PMID 9874242

2. spontaneous cis-aconitate(3-) to trans-aconitate
   cis-aconitate <-> trans-aconitate  (mitochondrion)
   Evidence: PMID 11329290

3. spontaneous cis-aconitate(3-) to trans-aconitate
   cis-aconitate <-> trans-aconitate  (cytoplasm)
   Evidence: PMID 11329290

4. 4-hydroxy-4-methyl-2-oxoglutarate pyruvate-lyase (pyruvate-forming), EC 4.1.3.17, 4.1.1.3
   4-hydroxy-4-methyl-2-oxoglutarate <-> 2 pyruvate  (cytoplasm)
   Genes: YER010C
   Note: added after new annotation (PR #142)